One subsystem of SRR9220113.asm1 (Gibbons-Lab/2021_microbiome_course_data), a genome-scale metabolic model of an organism or community that the file does not name: 19 reactions and 40 genes.
The model file names no subsystems; reactions are grouped by the subsystem or pathway that their identifiers have in BiGG, VMH, KEGG or MetaCyc, so a group may be only a fragment of its pathway.

reaction | equation | compartment | EC | gene rule | PMID
Oxoglutarate dehydrogenase (dihydrolipoamide S-succinyltransferase) | CoA + S Succinyldihydrolipoamide → Dihydrolipoamide + Succinyl-CoA | cytosol | 2.3.1.61 | k141_98_8 | -
Succinyl-CoA synthetase (ADP-forming) | ATP + CoA + Succinate ⇌ ADP + Phosphate + Succinyl-CoA | cytosol | 6.2.1.5 | k141_139_4 or k141_98_10 or (k141_98_10 and k141_98_9) | -
FRD | FADH2 + Fumarate → FAD + Succinate | cytosol | 1.3.5.1 | (k141_98_5 and k141_98_6) or (k141_54_45 and k141_54_46 and k141_54_48) | -
Fumarate reductase | 2-Demethylmenaquinol 8 + Fumarate → 2-Demethylmenaquinone 8 + Succinate | cytosol | 1.3.99.1 | k141_98_5 or (k141_98_5 and k141_98_6) or (k141_54_45 and k141_54_46 and k141_54_47 and k141_54_48) or (k141_98_3 and k141_98_4 and k141_98_5 and k141_98_6) | -
Fumarase | Fumarate + H2O ⇌ L-Malate | cytosol | 4.2.1.2 | k141_121_17 or k141_121_18 or k141_170_1 or k141_211_1 or k141_54_79 or (k141_121_18 and k141_211_1) | -
Malate dehydrogenase | L-Malate + NAD+ ⇌ H+ + NADH + Oxaloacetate | cytosol | 1.1.1.299, 1.1.1.37 | k141_158_38 or k141_281_30 | -
Citrate synthase | Acetyl-CoA + H2O + Oxaloacetate → Citrate + CoA + H+ | cytosol | 2.3.3.1, 2.3.3.16, 2.3.3.3 | k141_98_1 | -
Aconitate hydratase | Citrate ⇌ Isocitrate | cytosol | 4.2.1.3 | k141_289_19 or k141_301_22 or k141_344_38 or k141_344_39 | -
Aconitase (half-reaction B, Isocitrate hydro-lyase) | Cis-Aconitate + H2O ⇌ Isocitrate | cytosol | 4.2.1.3 | k141_127_110 or k141_289_19 or k141_301_22 or k141_344_39 | -
Isocitrate dehydrogenase (NADP) | Isocitrate + NADP+ ⇌ 2-Oxoglutarate + CO2 + NADPH | cytosol | 1.1.1.42 | k141_287_5 | -
2-Oxogluterate dehydrogenase | 2-Oxoglutarate + CoA + NAD+ → CO2 + NADH + Succinyl-CoA | cytosol | 1.2.1.52, 1.2.4.2, 1.8.1.4, 2.3.1.61 | (k141_289_21 and k141_6_69) or (k141_98_7 and k141_98_8) or (k141_261_3 and k141_98_7 and k141_98_8) or (k141_289_21 and k141_98_7 and k141_98_8) | -
MNXR84838 | 2-Oxoglutarate + CoA + 2 Oxidized ferredoxin → CO2 + 2 Reduced ferredoxin + H+ + Succinyl-CoA | cytosol | - | k141_98_7 | -
2 oxoglutarate decarboxylase | 2-Oxoglutarate + H+ → CO2 + Succinic semialdehyde | cytosol | 4.1.1.71 | k141_144_80 or k141_171_3 or k141_98_7 | -
Aconitase (half-reaction A, Citrate hydro-lyase) | Citrate ⇌ Cis-Aconitate + H2O | cytosol | 4.2.1.3 | k141_127_110 or k141_289_19 or k141_301_22 or k141_344_39 | -
Citrate lyase | Citrate → Acetate + Oxaloacetate | cytosol | 4.1.3.6 | (k141_254_13 and k141_254_14) or (k141_254_12 and k141_254_13 and k141_254_14) or (k141_254_12 and k141_254_13 and k141_254_14 and k141_254_15) | -
Malate dehydrogenase (ubiquinone 8 as acceptor) | L-Malate + Ubiquinone-8 → Oxaloacetate + Ubiquinol-8 | cytosol | - | k141_144_20 | -
Malate dehydrogenase (menaquinone 8 as acceptor) | L-Malate + Menaquinone 8 → Menaquinol 8 + Oxaloacetate | cytosol | - | k141_144_20 | -
Fumarate reductase | Fumarate + Menaquinol 8 → Menaquinone 8 + Succinate | cytosol | - | k141_98_5 or (k141_98_5 and k141_98_6) or (k141_54_45 and k141_54_46 and k141_54_47 and k141_54_48) or (k141_98_3 and k141_98_4 and k141_98_5 and k141_98_6) | -
Succinate dehydrogenase | FADH2 + Fumarate → FAD + Succinate | cytosol | 1.3.5.1 | k141_249_34 or k141_28_4 or k141_294_45 or (k141_98_5 and k141_98_6) or (k141_54_45 and k141_54_46 and k141_54_48) or (k141_98_3 and k141_98_4 and k141_98_5 and k141_98_6) | -

Genes: k141_289_19, k141_301_22, k141_344_38, k141_344_39, k141_127_110, k141_289_21, k141_6_69, k141_98_7, k141_98_8, k141_261_3, k141_254_13, k141_254_14, k141_254_12, k141_254_15, k141_98_1, k141_98_5, k141_98_6, k141_54_45, k141_54_46, k141_54_48, k141_54_47, k141_98_3, k141_98_4, k141_121_17, k141_121_18, k141_170_1, k141_211_1, k141_54_79, k141_287_5, k141_158_38, k141_281_30, k141_144_20, k141_144_80, k141_171_3, k141_249_34, k141_28_4, k141_294_45, k141_139_4, k141_98_10, k141_98_9

Subsystem: Citric Acid Cycle